filtered-Reactions.tbl (DriesClose/Validation-PaRMMoSaHN): L-lysine biosynthesis VI
Organism: an organism or community that the file does not name
7 reactions and 8 genes.

1. ATP:L-aspartate 4-phosphotransferase, EC 2.7.2.4
   ATP + L-Aspartate ⇌ ADP + 4-Phospho-L-aspartate  (cytosol)
   Genes: BPNJPA_10380
   KEGG R00480; MetaNetX MNXR96085

2. L-Aspartate-4-semialdehyde:NADP+ oxidoreductase (phosphorylating), EC 1.2.1.11
   Phosphate + NADP + L-Aspartate4-semialdehyde ⇌ H+ + NADPH + 4-Phospho-L-aspartate  (cytosol)
   Genes: BPNJPA_05035
   KEGG R02291; MetaNetX MNXR96039

3. L-Aspartate-4-semialdehyde hydro-lyase (adding pyruvate and cyclizing), EC 4.3.3.7, 4.2.1.52
   Pyruvate + L-Aspartate4-semialdehyde → H+ + H2O + (2S,4S)-4-Hydroxy-2,3,4,5-tetrahydrodipicolinate  (cytosol)
   Genes: BPNJPA_10430

4. 2,3,4,5-Tetrahydrodipicolinate:NAD+ oxidoreductase, EC 1.17.1.8, 1.3.1.26
   H+ + NADH + (2S,4S)-4-Hydroxy-2,3,4,5-tetrahydrodipicolinate → H2O + NAD + tetrahydrodipicolinate  (cytosol)
   Genes: BPNJPA_10425

5. 2,3,4,5-Tetrahydrodipicolinate:NADP+ oxidoreductase, EC 1.17.1.8, 1.3.1.26
   H+ + NADPH + (2S,4S)-4-Hydroxy-2,3,4,5-tetrahydrodipicolinate → H2O + NADP + tetrahydrodipicolinate  (cytosol)
   Genes: BPNJPA_10425

6. LL-2,6-Diaminoheptanedioate 2-epimerase, EC 5.1.1.7
   LL-2,6-Diaminopimelate ⇌ meso-2,6-Diaminopimelate  (cytosol)
   Genes: BPNJPA_10590 or BPNJPA_12085 or BPNJPA_13435
   KEGG R02735; MetaNetX MNXR97143

7. LL-2,6-diaminoheptanedioate:2-oxoglutarate aminotransferase, EC 2.6.1.83
   2-Oxoglutarate + LL-2,6-Diaminopimelate → H+ + H2O + L-Glutamate + tetrahydrodipicolinate  (cytosol)
   Genes: BPNJPA_12830
   KEGG R07613; MetaNetX MNXR97144

Genes: BPNJPA_10380, BPNJPA_05035, BPNJPA_10430, BPNJPA_10590, BPNJPA_12085, BPNJPA_13435, BPNJPA_10425, BPNJPA_12830